One subsystem of AGORA2 Lactobacillus reuteri ERR2221204, a genome-scale metabolic model of Lactobacillus reuteri ERR2221204, version 2.01: 15 reactions.
Reactions are grouped by the subsystem they have in other AGORA2 strains.

reaction | equation | compartment | EC | gene rule | PMID
Cobinamide adenyltransferase | ATP + Cobinamide + H+ ⇌ Adenosyl cobinamide + triphosphate(5-) | cytoplasm | 2.5.1.17 | - | -
Adenosyl cobinamide kinase | Adenosyl cobinamide + ATP → Adenosyl cobinamide phosphate + ADP + H+ | cytoplasm | 2.7.1.156 | - | -
Adenosyl cobinamide phosphate guanyltransferase | Adenosyl cobinamide phosphate + GTP + H+ → Adenosine-GDP-cobinamide + Diphosphate | cytoplasm | 2.7.1.156 | - | -
Adenosylcobalamin 5-phosphate synthase | Adenosine-GDP-cobinamide + N1-(alpha-D-ribosyl)-5,6-dimethylbenzimidazole → Adenosylcobalamin + GMP + H+ | cytoplasm | 3.1.3.73 | - | -
NADH cobIIalamin oxidoreductase | 2 Cob(I)alamin + H+ + NAD+ ⇌ 2 Cob(II)alamin + NADH | cytoplasm | 1.16.1.4 | - | -
precorrin-4 C11-methyltransferase | S-Adenosyl-L-methionine + cobalt-precorrin 4 → S-Adenosyl-L-homocysteine + cobalt-precorrin 5 + H+ | cytoplasm | 2.1.1.133 | - | -
precorrin-5 C1-methyltransferase | S-Adenosyl-L-methionine + cobalt-precorrin 5 + H2O → Acetaldehyde + S-Adenosyl-L-homocysteine + cobalt-precorrin 6 + H+ | cytoplasm | 2.1.1.- | - | -
Oxygen Independent coproporphyrinogen-III oxidase | 2 S-Adenosyl-L-methionine + Coproporphyrinogen III → 2 CO2 + 2 5-Deoxyadenosine + 2 L-methionine + Protoporphyrinogen IX | cytoplasm | 1.3.99.22 | - | -
protoporphyrinogen oxidase (anaerobic) | 3 Fumarate + Protoporphyrinogen IX → Protoporphyrin + 3 Succinate | cytoplasm | 1.3.3.4 | - | -
cob(II)yrinic acid a,c-diamide reductase | 2 Cob(II)yrinate a,c diamide + NADH → 2 Cob(I)yrinate a,c diamide + H+ + NAD+ | cytoplasm | 1.16.8.1 | - | -
L threonine kinase | ATP + L-threonine → ADP + H+ + L-Threonine O-3-phosphate | cytoplasm | 2.7.1.177 | - | -
alpha-ribazole 5-phosphate phosphatase | N1-(5-Phospho-alpha-D-ribosyl)-5,6-dimethylbenzimidazole + H2O → phosphate + N1-(alpha-D-ribosyl)-5,6-dimethylbenzimidazole | cytoplasm | 3.1.3.- | - | -
uroporphyrinogen methyltransferase | 2 S-Adenosyl-L-methionine + Uroporphyrinogen III → 2 S-Adenosyl-L-homocysteine + dihydrosirohydrochlorin + H+ | cytoplasm | 2.1.1.107 | - | -
sirohydrochlorin dehydrogenase (NAD) | dihydrosirohydrochlorin + NAD+ → H+ + NADH + sirohydrochlorin | cytoplasm | 1.3.1.76, 2.1.1.107 | - | -
sirohydrochlorin ferrochelatase | Fe2+ + sirohydrochlorin → 3 H+ + Siroheme | cytoplasm | 2.1.1.107, 1.3.1.76, 4.99.1.4 | - | -

Subsystem: Vitamin B12 metabolism